A KEGG organism pathway
Organism: Ruminococcus champanellensis (Prokaryotes > Bacteria > Clostridia > Ruminococcus)
Derived from the reference map by orthology, which does not show that the pathway is active here.
Only part of this genome's gene assignments is listed here.

Reaction sequence 1:
1) D-Fructose 6-phosphate => D-Glucosamine 6-phosphate. L-Glutamine + D-Fructose 6-phosphate <=> L-Glutamate + D-Glucosamine 6-phosphate (R00768, EC 2.6.1.16). Catalysed by glutamine---fructose-6-phosphate transaminase (isomerizing): RUM_10210.
2) D-Glucosamine 6-phosphate => alpha-D-Glucosamine 1-phosphate. alpha-D-Glucosamine 1-phosphate <=> D-Glucosamine 6-phosphate (R02060, EC 5.4.2.10). Catalysed by phosphoglucosamine mutase: RUM_13310.
3) alpha-D-Glucosamine 1-phosphate => N-Acetyl-alpha-D-glucosamine 1-phosphate. Acetyl-CoA + alpha-D-Glucosamine 1-phosphate <=> CoA + N-Acetyl-alpha-D-glucosamine 1-phosphate (R05332, EC 2.3.1.157). Catalysed by bifunctional UDP-N-acetylglucosamine pyrophosphorylase / glucosamine-1-phosphate N-acetyltransferase: RUM_23070.
4) N-Acetyl-alpha-D-glucosamine 1-phosphate => UDP-N-acetyl-alpha-D-glucosamine. UTP + N-Acetyl-alpha-D-glucosamine 1-phosphate <=> Diphosphate + UDP-N-acetyl-alpha-D-glucosamine (R00416, EC 2.7.7.23). Catalysed by bifunctional UDP-N-acetylglucosamine pyrophosphorylase / glucosamine-1-phosphate N-acetyltransferase: RUM_23070.
5) UDP-N-acetyl-alpha-D-glucosamine => UDP-N-acetyl-3-(1-carboxyvinyl)-D-glucosamine. Phosphoenolpyruvate + UDP-N-acetyl-alpha-D-glucosamine <=> UDP-N-acetyl-3-(1-carboxyvinyl)-D-glucosamine + Orthophosphate (R00660, EC 2.5.1.7). Catalysed by UDP-N-acetylglucosamine 1-carboxyvinyltransferase: RUM_15070.
6) UDP-N-acetyl-3-(1-carboxyvinyl)-D-glucosamine => UDP-N-acetylmuramate. UDP-N-acetylmuramate + NAD+ <=> UDP-N-acetyl-3-(1-carboxyvinyl)-D-glucosamine + NADH + H+ (R03191, EC 1.3.1.98). Catalysed by UDP-N-acetylmuramate dehydrogenase: RUM_16650. Alternatively: UDP-N-acetylmuramate + NADP+ <=> UDP-N-acetyl-3-(1-carboxyvinyl)-D-glucosamine + NADPH + H+ (R03192, EC 1.3.1.98). Catalysed by UDP-N-acetylmuramate dehydrogenase: RUM_16650.

Reaction sequence 2:
1) D-Glucose 1-phosphate => dTDP-glucose. dTTP + D-Glucose 1-phosphate <=> Diphosphate + dTDP-glucose (R02328, EC 2.7.7.24). Catalysed by glucose-1-phosphate thymidylyltransferase: RUM_01100.
2) dTDP-glucose => dTDP-4-oxo-6-deoxy-D-glucose. dTDP-glucose <=> dTDP-4-oxo-6-deoxy-D-glucose + H2O (R06513, EC 4.2.1.46). Catalysed by dTDP-glucose 4,6-dehydratase: RUM_01090.
3) dTDP-4-oxo-6-deoxy-D-glucose <=> dTDP-4-dehydro-beta-L-rhamnose (R06514, EC 5.1.3.13). Catalysed by dTDP-4-dehydrorhamnose 3,5-epimerase: RUM_01060.
4) dTDP-4-dehydro-beta-L-rhamnose => dTDP-L-rhamnose. dTDP-L-rhamnose + NADP+ <=> dTDP-4-dehydro-beta-L-rhamnose + NADPH + H+ (R02777, EC 1.1.1.133). Catalysed by dTDP-4-dehydrorhamnose reductase: RUM_01070.

Reaction sequence 3:
1) D-Fructose 6-phosphate <=> D-Mannose 6-phosphate. D-Mannose 6-phosphate <=> D-Fructose 6-phosphate (R00772, EC 5.3.1.8). Catalysed by mannose-6-phosphate isomerase: RUM_03200.
2) D-Mannose 6-phosphate <=> D-Mannose 1-phosphate (R01818, EC 5.4.2.8). Catalysed by mannose-1-phosphate guanylyltransferase / phosphomannomutase: RUM_07730.
3) D-Mannose 1-phosphate => GDP-mannose. GTP + D-Mannose 1-phosphate <=> Diphosphate + GDP-mannose (R00885, EC 2.7.7.13). Catalysed by mannose-1-phosphate guanylyltransferase: RUM_03160; mannose-1-phosphate guanylyltransferase / phosphomannomutase: RUM_07730.

Reaction sequence 4:
1) GDP-mannose => GDP-4-dehydro-6-deoxy-D-mannose. GDP-mannose <=> GDP-4-dehydro-6-deoxy-D-mannose + H2O (R00888, EC 4.2.1.47). Catalysed by GDPmannose 4,6-dehydratase: RUM_03150.
2) GDP-4-dehydro-6-deoxy-D-mannose => GDP-6-deoxy-D-mannose. GDP-6-deoxy-D-mannose + NAD+ <=> GDP-4-dehydro-6-deoxy-D-mannose + NADH + H+ (R03397, EC 1.1.1.281). Catalysed by GDP-4-dehydro-6-deoxy-D-mannose reductase: RUM_03120. Alternatively: GDP-6-deoxy-D-mannose + NADP+ <=> GDP-4-dehydro-6-deoxy-D-mannose + NADPH + H+ (R03399, EC 1.1.1.281). Catalysed by GDP-4-dehydro-6-deoxy-D-mannose reductase: RUM_03120.

Reaction sequence 5:
1) UDP-glucose => UDP-glucuronate. UDP-glucose + H2O + 2 NAD+ <=> UDP-glucuronate + 2 NADH + 2 H+ (R00286, EC 1.1.1.22). Catalysed by UDPglucose 6-dehydrogenase: RUM_09620.
2) UDP-glucuronate <=> UDP-D-galacturonate (R01385, EC 5.1.3.6). Catalysed by UDP-glucuronate 4-epimerase: RUM_09610.

Reaction sequence 6 (genes listed for only part of it):
1) UDP-N-acetyl-alpha-D-glucosamine => UDP-2-acetamido-2,6-dideoxy-beta-L-arabino-hexos-4-ulose. UDP-N-acetyl-alpha-D-glucosamine <=> UDP-2-acetamido-2,6-dideoxy-beta-L-arabino-hexos-4-ulose + H2O (R09697, EC 4.2.1.115). Catalysed by UDP-N-acetylglucosamine 4,6-dehydratase: RUM_09530.
2) UDP-2-acetamido-2,6-dideoxy-beta-L-arabino-hexos-4-ulose <=> UDP-2-acetamido-2,6-dideoxy-beta-L-lyxo-4-hexulose (R12553, EC 1.1.1.367). Catalysed by UDP-2-acetamido-2,6-beta-L-arabino-hexul-4-ose reductase: RUM_09630.
3) UDP-2-acetamido-2,6-dideoxy-beta-L-lyxo-4-hexulose => UDP-2-acetamido-2,6-dideoxy-beta-L-talose. UDP-2-acetamido-2,6-dideoxy-beta-L-lyxo-4-hexulose + NADPH + H+ <=> UDP-2-acetamido-2,6-dideoxy-beta-L-talose + NADP+ (R12552, EC 1.1.1.367). Catalysed by UDP-2-acetamido-2,6-beta-L-arabino-hexul-4-ose reductase: RUM_09630.
4) UDP-2-acetamido-2,6-dideoxy-beta-L-talose <=> UDP-N-acetyl-beta-L-fucosamine. Reaction R10676.

Reaction sequence 7 (genes listed for only part of it):
1) alpha-D-Glucose => alpha-D-Glucose 6-phosphate. ATP + alpha-D-Glucose <=> ADP + alpha-D-Glucose 6-phosphate (R01786, EC 2.7.1.2). Catalysed by glucokinase: RUM_03190.
2) alpha-D-Glucose 6-phosphate => D-Glucose 1-phosphate. D-Glucose 1-phosphate <=> alpha-D-Glucose 6-phosphate (R00959, EC 5.4.2.2). Catalysed by phosphoglucomutase: RUM_00620.
3) D-Glucose 1-phosphate => UDP-glucose. Reaction R00289.

Further reactions:
alpha-D-Galactose 1-phosphate => UDP-alpha-D-galactose. UDP-glucose + alpha-D-Galactose 1-phosphate <=> D-Glucose 1-phosphate + UDP-alpha-D-galactose (R00955, EC 2.7.7.12). Catalysed by UDPglucose--hexose-1-phosphate uridylyltransferase: RUM_06990.
UDP-glucose <=> UDP-alpha-D-galactose (R00291, EC 5.1.3.2). Catalysed by UDP-glucose 4-epimerase: RUM_23990.
D-Glucose 1-phosphate => ADP-glucose. ATP + D-Glucose 1-phosphate <=> Diphosphate + ADP-glucose (R00948, EC 2.7.7.27). Catalysed by glucose-1-phosphate adenylyltransferase: RUM_06300.
alpha-D-Glucose 6-phosphate <=> D-Fructose 6-phosphate (R13199, EC 5.3.1.9). Catalysed by glucose-6-phosphate isomerase: RUM_04800.
D-Fructose => D-Fructose 6-phosphate. ATP + D-Fructose <=> ADP + D-Fructose 6-phosphate (R00760, EC 2.7.1.4). Catalysed by fructokinase: RUM_01200.

Name of this pathway: Biosynthesis of nucleotide sugars - Ruminococcus champanellensis
KEGG pathway rch01250
Class: Pathway map

Modules complete in this genome:
dTDP-L-Rha biosynthesis, Glc-1P => dTDP-L-Rha (M00793)
UDP-GlcNAc biosynthesis, prokaryotes, Fru-6P => UDP-GlcNAc (M00909)
UDP-MurNAc biosynthesis, Fru-6P => UDP-MurNAc (M00995)
UDP-GlcA/GalA biosynthesis, UDP-Glc => UDP-GlcA => UDP-GalA (M00999)
GDP-Man biosynthesis, Fru-6P => GDP-Man (M01000)
GDP-D-Rha biosynthesis, GDP-Man => GDP-D-Rha (M01018)
